One subsystem of EMBL GEMs Bradyrhizobium elkanii WSM2783, a genome-scale metabolic model of Bradyrhizobium elkanii WSM2783: 3 reactions and 3 genes.
The model file names no subsystems; reactions are grouped by the subsystem or pathway that their identifiers have in BiGG, VMH, KEGG or MetaCyc, so a group may be only a fragment of its pathway.

- 4-Hydroxybutanoyl-CoA => H2O + Vinylacetyl-CoA in the cytosol. 4-hydroxybutanoyl-CoA dehydratase, encoded by WP_051396639.1.
- NAD+ + R R 2 3 Butanediol <=> H+ + NADH + R Acetoin in the cytosol. R R  butanediol dehydrogenase (EC 1.1.1.4), encoded by WP_028162782.1.
- CO2 + H2O <=> H+ + Bicarbonate in the cytosol. HCO3 equilibration reaction (EC 4.2.1.1), encoded by WP_028165137.1 (can also be spontaneous).

Genes: WP_051396639.1, WP_028162782.1, WP_028165137.1

Subsystem: Butanoate metabolism